One subsystem of Model Exported from COBRA Toolbox (emilpaulitz/PCM), a genome-scale metabolic model of an organism or community that the file does not name: 8 reactions and 5 genes.

reaction | equation | compartment | EC | gene rule | PMID
4-hydroxyphenylpyruvate:oxygen oxidoreductase (hydroxylating,decarboxylating); 1.13.11.27 | O2, oxygen + 3-(4-Hydroxyphenyl)pyruvate → CO2, carbon dioxide + Homogentisate | chloroplast | 1.13.11.27 | At1g06570 | -
phytyl-diphosphate:homogentisate phytyltransferase (decarboxylating) | [PR010401] Phytyl_diphosphate + Homogentisate → CO2, carbon dioxide + Diphosphate, Pyrophosphate + 2-Methyl-6-phytylquinol | chloroplast | 2.5.1.115 | At2g18950 | -
S-adenosyl-L-methionine:2-methyl-6-phytyl-1,4-benzoquinol C3-methyltransferase | S-Adenosylmethionine + 2-Methyl-6-phytylquinol ⇌ Adenosylhomocysteine + H+, proton + 2,3-Dimethyl-5-phytylquinol | chloroplast | 2.1.1.295 | At3g63410 | -
rxn07339 | S-Adenosylmethionine + beta-Tocopherol ⇌ Adenosylhomocysteine + H+, proton + alpha-Tocopherol | chloroplast | - | - | -
gamma-tocopherol lyase (decyclizing) | 2,3-Dimethyl-5-phytylquinol ⇌ gamma-Tocopherol | chloroplast | 5.5.1.24 | At4g32770 | -
S-adenosyl-L-methionine:gamma-tocopherol 5-O-methyltransferase | S-Adenosylmethionine + gamma-Tocopherol → Adenosylhomocysteine + H+, proton + alpha-Tocopherol | chloroplast | 2.1.1.95 | At1g64970 | -
delta-tocopherol lyase (decyclizing) | 2-Methyl-6-phytylquinol ⇌ delta-Tocopherol | chloroplast | 5.5.1.24 | At4g32770 | -
S-adenosyl-L-methionine:delta-tocopherol 5-O-methyltransferase | S-Adenosylmethionine + delta-Tocopherol → Adenosylhomocysteine + H+, proton + beta-Tocopherol | chloroplast | 2.1.1.95 | At1g64970 | -

Genes: At1g64970, At2g18950, At3g63410, At4g32770, At1g06570

Subsystem: MetaCyc:vitamin E biosynthesis (tocopherols)